A KEGG organism pathway
Organism: Mycobacterium tuberculosis variant bovis BCG ATCC 35743 (Prokaryotes > Bacteria > Actinomycetota > Mycobacterium)
Projected from a reference pathway through KEGG orthologs, so not all of it need apply to this organism.
Only part of this genome's gene assignments is listed here.

Reaction sequence 1:
1. Ammonia => L-Glutamine. ATP + L-Glutamate + Ammonia <=> ADP + Orthophosphate + L-Glutamine (R00253, EC 6.3.1.2). Catalysed by glutamine synthetase: BCGT_1712, BCGT_2038, BCGT_2041, BCGT_2693.
2. L-Glutamine => Carbamoyl phosphate. 2 ATP + L-Glutamine + HCO3- + H2O <=> 2 ADP + Orthophosphate + L-Glutamate + Carbamoyl phosphate (R00575, EC 6.3.5.5). Catalysed by carbamoyl-phosphate synthase large subunit: BCGT_1217; carbamoyl-phosphate synthase small subunit: BCGT_1216.
3. Carbamoyl phosphate => L-Citrulline. Carbamoyl phosphate + L-Ornithine <=> Orthophosphate + L-Citrulline (R01398, EC 2.1.3.3). Catalysed by ornithine carbamoyltransferase: BCGT_1471.
4. L-Citrulline => N-(L-Arginino)succinate. ATP + L-Citrulline + L-Aspartate <=> AMP + Diphosphate + N-(L-Arginino)succinate (R01954, EC 6.3.4.5). Catalysed by argininosuccinate synthase: BCGT_1473.
5. N-(L-Arginino)succinate => L-Arginine. N-(L-Arginino)succinate <=> Fumarate + L-Arginine (R01086, EC 4.3.2.1). Catalysed by argininosuccinate lyase: BCGT_1474.
6. L-Arginine => CO2 + Ammonia. L-Arginine + 2 H2O <=> L-Ornithine + CO2 + 2 Ammonia (R13308, EC 3.5.3.27). Catalysed by arginine dihydrolase: BCGT_2150.

Reaction sequence 2:
1. L-Glutamate => N-Acetyl-L-glutamate. Acetyl-CoA + L-Glutamate <=> CoA + N-Acetyl-L-glutamate (R00259, EC 2.3.1.1). Catalysed by amino-acid N-acetyltransferase: BCGT_2579; glutamate N-acetyltransferase / amino-acid N-acetyltransferase: BCGT_1468; N-acetylglutamate synthase: BCGT_0200.
2. N-Acetyl-L-glutamate => N-Acetyl-L-glutamate 5-phosphate. ATP + N-Acetyl-L-glutamate <=> ADP + N-Acetyl-L-glutamate 5-phosphate (R02649, EC 2.7.2.8). Catalysed by acetylglutamate kinase: BCGT_1469.
3. N-Acetyl-L-glutamate 5-phosphate => N-Acetyl-L-glutamate 5-semialdehyde. N-Acetyl-L-glutamate 5-semialdehyde + Orthophosphate + NADP+ <=> N-Acetyl-L-glutamate 5-phosphate + NADPH + H+ (R03443, EC 1.2.1.38). Catalysed by N-acetyl-gamma-glutamyl-phosphate reductase: BCGT_1467.
4. N-Acetyl-L-glutamate 5-semialdehyde => N-Acetylornithine. N-Acetylornithine + 2-Oxoglutarate <=> N-Acetyl-L-glutamate 5-semialdehyde + L-Glutamate (R02283, EC 2.6.1.11). Catalysed by acetylornithine/N-succinyldiaminopimelate aminotransferase: BCGT_1470.
5. N-Acetylornithine <=> L-Ornithine. N-Acetylornithine + L-Glutamate <=> L-Ornithine + N-Acetyl-L-glutamate (R02282, EC 2.3.1.35). Catalysed by glutamate N-acetyltransferase / amino-acid N-acetyltransferase: BCGT_1468.

Further reactions:
- L-Glutamate <=> Ammonia. L-Glutamate + NAD+ + H2O <=> 2-Oxoglutarate + Ammonia + NADH + H+ (R00243, EC 1.4.1.2). Catalysed by glutamate dehydrogenase: BCGT_2310.
- L-Arginine <=> L-Citrulline. L-Arginine + H2O <=> L-Citrulline + Ammonia (R00552, EC 3.5.3.6). Catalysed by arginine deiminase: BCGT_0817.
- L-Glutamine => Ammonia. L-Glutamine + H2O <=> L-Glutamate + Ammonia (R00256, EC 3.5.1.2, 6.3.5.5). Catalysed by carbamoyl-phosphate synthase large subunit: BCGT_1217; carbamoyl-phosphate synthase small subunit: BCGT_1216; phosphoribosylformylglycinamidine synthase subunit PurQ / glutaminase: BCGT_0588.
- Urea => Ammonia + HCO3-. Urea + 2 H2O <=> HCO3- + 2 Ammonia (R13420, EC 3.5.1.5). Catalysed by urease subunit beta: BCGT_1681; urease subunit gamma: BCGT_1680.
- 2-Oxoglutarate => L-Glutamate. L-Alanine + 2-Oxoglutarate <=> Pyruvate + L-Glutamate (R00258, EC 2.6.1.2). Catalysed by alanine-synthesizing transaminase: BCGT_0105.

Name of this pathway: Arginine biosynthesis - Mycobacterium tuberculosis variant bovis BCG ATCC 35743
KEGG pathway mbx00220
Class: Metabolism > Amino acid metabolism

Modules complete in this genome:
- Ornithine biosynthesis, glutamate => ornithine (M00028)
- Arginine biosynthesis, ornithine => arginine (M00844)
- Ornithine-ammonia cycle (M00978)
